Pentose and glucuronate interconversions in Pseudoselenomonas ruminantium
Subsystem of 971.0 (lanl/friendlyNets), a genome-scale metabolic model of Pseudoselenomonas ruminantium. It holds 16 reactions and 20 genes.
The model file names no subsystems; reactions are grouped by the subsystem or pathway that their identifiers have in BiGG, VMH, KEGG or MetaCyc, so a group may be only a fragment of its pathway.

1. ATP:D-xylulose 5-phosphotransferase (rxn01199_c0), EC 2.7.1.17
   D-Lyxulose + ATP => D-Xylulose5-phosphate + ADP + H+  (cytosol)
   Genes: SFB13734.1 or SFA83050.1

2. L-ribulose-5-phosphate 4-epimerase (rxn04082_c0), EC 5.1.3.4
   L-ribulose-5-phosphate <=> D-Xylulose5-phosphate  (cytosol)
   Genes: SFA99683.1

3. ATP:D-ribulose 5-phosphotransferase (rxn01114_c0), EC 2.7.1.16, 2.7.1.47
   D-Ribulose + ATP => ADP + H+ + D-Ribulose5-phosphate  (cytosol)
   Genes: SFB02359.1

4. 5-Dehydro-4-deoxy-D-glucuronate ketol-isomerase (rxn03043_c0), EC 5.3.1.17
   5-Dehydro-4-deoxy-D-glucuronate <=> 2,5-Diketo-3-deoxy-D-gluconate  (cytosol)
   Genes: SFA93961.1

5. 2-Dehydro-3-deoxy-D-gluconate:NAD+ 5-oxidoreductase (rxn01124_c0), EC 1.1.1.125, 1.1.1.127
   2-keto-3-deoxygluconate + NAD <=> NADH + H+ + 2,5-Diketo-3-deoxy-D-gluconate  (cytosol)
   Genes: SFA93973.1

6. UTP:alpha-D-glucose-1-phosphate uridylyltransferase (rxn00213_c0), EC 2.7.7.9
   UTP + Glucose-1-phosphate => PPi + UDP-glucose  (cytosol)
   Genes: SFA89243.1

7. UDP-glucose:NAD+ 6-oxidoreductase (rxn00211_c0), EC 1.1.1.22
   2 NAD + UDP-glucose + H2O <=> 2 NADH + UDPglucuronate + 3 H+  (cytosol)
   Genes: SFB05132.1 or SFB13848.1 or SFB13800.1

8. D-Galacturonate aldose-ketose-isomerase (rxn01457_c0), EC 5.3.1.12
   D-Galacturonate <=> D-Tagaturonate  (cytosol)
   Genes: SFB11381.1 or SFA93894.1

9. D-Altronate:NAD+ 3-oxidoreductase (rxn01857_c0), EC 1.1.1.58
   D-Altronate + NAD <=> NADH + H+ + D-Tagaturonate  (cytosol)
   Genes: SFA93871.1

10. D-Galacturonate aldose-ketose-isomerase (rxn15293_c0), EC 5.3.1.12
   galacturonate <=> D-Tagaturonate  (cytosol)
   Genes: SFB11381.1 or SFA93894.1

11. D-altronate hydro-lyase (2-dehydro-3-deoxy-D-gluconate-forming) (rxn01122_c0), EC 4.2.1.7
   D-Altronate => H2O + 2-keto-3-deoxygluconate  (cytosol)
   Genes: SFA93884.1 or SFA77658.1 or SFA77642.1

12. L-Arabitol:NADP+ 1-oxidoreductase (rxn01291_c0), EC 1.1.1.21
   L-Lyxitol + NADP <=> NADPH + H+ + L-Arabinose  (cytosol)
   Genes: SFA70564.1 or SFA70457.1

13. L-Arabinose aldose-ketose-isomerase (rxn01292_c0), EC 5.3.1.4
   L-Arabinose <=> L-Ribulose  (cytosol)
   Genes: SFB02371.1

14. ATP:L-ribulose 5-phosphotransferase (rxn01763_c0), EC 2.7.1.16
   ATP + L-Ribulose => ADP + H+ + L-ribulose-5-phosphate  (cytosol)
   Genes: SFB02359.1

15. L-ribulose-5-phosphate 3-epimerase (rxn02321_c0), EC 5.-.-.-, 5.1.3.1, 5.1.3.22
   L-ribulose-5-phosphate <=> L-Xylulose 5-phosphate  (cytosol)
   Genes: SFA99657.1

16. D-glucuronate aldose-ketose-isomerase (rxn01080_c0), EC 5.3.1.12
   Glucuronate <=> D-Fructuronate  (cytosol)
   Genes: SFB11381.1 or SFA93894.1